Pathway: 2-Oxocarboxylic acid metabolism - Microbulbifer sp. SH-1
KEGG pathway micl01210
Organism: Microbulbifer sp. SH-1 (Prokaryotes > Bacteria > other Gammaproteobacteria > Microbulbifer)
Derived from the reference map by orthology, which does not show that the pathway is active here.
Only part of this genome's gene assignments is listed here.
Class: Pathway map

Valine/isoleucine biosynthesis, pyruvate => valine / 2-oxobutanoate => isoleucine (module M00019, complete in this genome):
1. Pyruvate => (S)-2-Acetolactate. (S)-2-Acetolactate + CO2 <=> 2 Pyruvate (R00226, EC 2.2.1.6). Catalysed by acetolactate synthase I/II/III large subunit: GNX18_04515; acetolactate synthase I/III small subunit: ilvN (GNX18_18355).
2. (S)-2-Acetolactate <=> 3-Hydroxy-3-methyl-2-oxobutanoic acid (R05071, EC 1.1.1.86). Catalysed by ketol-acid reductoisomerase: ilvC (GNX18_18360).
3. 3-Hydroxy-3-methyl-2-oxobutanoic acid => (R)-2,3-Dihydroxy-3-methylbutanoate. (R)-2,3-Dihydroxy-3-methylbutanoate + NADP+ <=> 3-Hydroxy-3-methyl-2-oxobutanoic acid + NADPH + H+ (R04440, EC 1.1.1.86). Catalysed by ketol-acid reductoisomerase: ilvC.
- Alternative to steps 2-3: (S)-2-Acetolactate => (R)-2,3-Dihydroxy-3-methylbutanoate. (R)-2,3-Dihydroxy-3-methylbutanoate + NADP+ <=> (S)-2-Acetolactate + NADPH + H+ (R04439, EC 1.1.1.86). Catalysed by ketol-acid reductoisomerase: ilvC.
4. (R)-2,3-Dihydroxy-3-methylbutanoate => 3-Methyl-2-oxobutanoic acid. (R)-2,3-Dihydroxy-3-methylbutanoate <=> 3-Methyl-2-oxobutanoic acid + H2O (R04441, EC 4.2.1.9). Catalysed by dihydroxy-acid dehydratase: ilvD (GNX18_16530).
5. 3-Methyl-2-oxobutanoic acid <=> L-Valine. L-Valine + 2-Oxoglutarate <=> 3-Methyl-2-oxobutanoic acid + L-Glutamate (R01214, EC 2.6.1.42). Catalysed by branched-chain amino acid aminotransferase: GNX18_18620.
6. New starting compound: 2-Oxobutanoate => (S)-2-Aceto-2-hydroxybutanoate. Pyruvate + 2-Oxobutanoate <=> (S)-2-Aceto-2-hydroxybutanoate + CO2 (R08648, EC 2.2.1.6). Catalysed by acetolactate synthase I/II/III large subunit: GNX18_04515; acetolactate synthase I/III small subunit: ilvN.
7. (S)-2-Aceto-2-hydroxybutanoate <=> (R)-3-Hydroxy-3-methyl-2-oxopentanoate (R05069, EC 1.1.1.86). Catalysed by ketol-acid reductoisomerase: ilvC.
8. (R)-3-Hydroxy-3-methyl-2-oxopentanoate => (R)-2,3-Dihydroxy-3-methylpentanoate. (R)-2,3-Dihydroxy-3-methylpentanoate + NADP+ <=> (R)-3-Hydroxy-3-methyl-2-oxopentanoate + NADPH + H+ (R05068, EC 1.1.1.86). Catalysed by ketol-acid reductoisomerase: ilvC.
9. (R)-2,3-Dihydroxy-3-methylpentanoate => (S)-3-Methyl-2-oxopentanoic acid. (R)-2,3-Dihydroxy-3-methylpentanoate <=> (S)-3-Methyl-2-oxopentanoic acid + H2O (R05070, EC 4.2.1.9). Catalysed by dihydroxy-acid dehydratase: ilvD.
10. (S)-3-Methyl-2-oxopentanoic acid <=> L-Isoleucine. L-Isoleucine + 2-Oxoglutarate <=> (S)-3-Methyl-2-oxopentanoic acid + L-Glutamate (R02199, EC 2.6.1.42). Catalysed by branched-chain amino acid aminotransferase: GNX18_18620.

Ornithine biosynthesis, glutamate => ornithine (module M00028, complete in this genome):
1. L-Glutamate => N-Acetyl-L-glutamate. Acetyl-CoA + L-Glutamate <=> CoA + N-Acetyl-L-glutamate (R00259, EC 2.3.1.1). Catalysed by glutamate N-acetyltransferase / amino-acid N-acetyltransferase: argJ (GNX18_00450).
2. N-Acetyl-L-glutamate => N-Acetyl-L-glutamate 5-phosphate. ATP + N-Acetyl-L-glutamate <=> ADP + N-Acetyl-L-glutamate 5-phosphate (R02649, EC 2.7.2.8). Catalysed by acetylglutamate kinase: argB (GNX18_14345).
3. N-Acetyl-L-glutamate 5-phosphate => N-Acetyl-L-glutamate 5-semialdehyde. Reaction R03443.
4. N-Acetyl-L-glutamate 5-semialdehyde => N-Acetylornithine. Reaction R02283.
5. N-Acetylornithine => L-Ornithine. N-Acetylornithine + H2O <=> Acetate + L-Ornithine (R00669, EC 3.5.1.16). Catalysed by acetylornithine deacetylase: argE (GNX18_16540). Alternatively: N-Acetylornithine + L-Glutamate <=> L-Ornithine + N-Acetyl-L-glutamate (R02282, EC 2.3.1.35). Catalysed by glutamate N-acetyltransferase / amino-acid N-acetyltransferase: argJ.

Citrate cycle, first carbon oxidation, oxaloacetate => 2-oxoglutarate (module M00010, complete in this genome):
1. Oxaloacetate + Acetyl-CoA => Citrate. Citrate + CoA <=> Acetyl-CoA + H2O + Oxaloacetate (R00351, EC 2.3.3.1, 2.3.3.5). Catalysed by citrate synthase: gltA (GNX18_00985); 2-methylcitrate synthase: prpC (GNX18_05635).
2. Citrate => Isocitrate. Citrate <=> cis-Aconitate + H2O (R01325, EC 4.2.1.3). Catalysed by aconitate hydratase 2 / 2-methylisocitrate dehydratase: acnB (GNX18_06110). Then: Isocitrate <=> cis-Aconitate + H2O (R01900, EC 4.2.1.3). Catalysed by aconitate hydratase 2 / 2-methylisocitrate dehydratase: acnB. Alternatively: Citrate <=> Isocitrate (R01324, EC 4.2.1.3). Catalysed by aconitate hydratase 2 / 2-methylisocitrate dehydratase: acnB.
3. Isocitrate => 2-Oxoglutarate. Reaction R01899 then R00268 or R00267 or R00709.

Leucine biosynthesis, 2-oxoisovalerate => 2-oxoisocaproate (module M00432, complete in this genome):
1. 3-Methyl-2-oxobutanoic acid + Acetyl-CoA => alpha-Isopropylmalate. Reaction R01213.
2. alpha-Isopropylmalate => (2R,3S)-3-Isopropylmalate. alpha-Isopropylmalate <=> 2-Isopropylmaleate + H2O (R03968, EC 4.2.1.33). Catalysed by 3-isopropylmalate/(R)-2-methylmalate dehydratase large subunit: leuC (GNX18_01660); 3-isopropylmalate/(R)-2-methylmalate dehydratase small subunit: leuD (GNX18_01665). Then: (2R,3S)-3-Isopropylmalate <=> 2-Isopropylmaleate + H2O (R04001, EC 4.2.1.33). Catalysed by 3-isopropylmalate/(R)-2-methylmalate dehydratase large subunit: leuC; 3-isopropylmalate/(R)-2-methylmalate dehydratase small subunit: leuD.
3. (2R,3S)-3-Isopropylmalate => 4-Methyl-2-oxopentanoate. (2R,3S)-3-Isopropylmalate + NAD+ <=> (2S)-2-Isopropyl-3-oxosuccinate + NADH + H+ (R04426, EC 1.1.1.85). Catalysed by 3-isopropylmalate dehydrogenase: leuB (GNX18_01670). Then: 4-Methyl-2-oxopentanoate + CO2 <=> (2S)-2-Isopropyl-3-oxosuccinate (R01652). Non-enzymatic.

Isoleucine biosynthesis, pyruvate => 2-oxobutanoate (module M00535, partly present):
1. Pyruvate => (R)-2-Methylmalate. Reaction R07399.
2. (R)-2-Methylmalate => 2-Methylmaleate. (R)-2-Methylmalate <=> 2-Methylmaleate + H2O (R03896, EC 4.2.1.35). Catalysed by 3-isopropylmalate/(R)-2-methylmalate dehydratase large subunit: leuC; 3-isopropylmalate/(R)-2-methylmalate dehydratase small subunit: leuD.
3. 2-Methylmaleate => D-erythro-3-Methylmalate. 2-Methylmaleate + H2O <=> D-erythro-3-Methylmalate (R03898, EC 4.2.1.35). Catalysed by 3-isopropylmalate/(R)-2-methylmalate dehydratase large subunit: leuC; 3-isopropylmalate/(R)-2-methylmalate dehydratase small subunit: leuD.
4. D-erythro-3-Methylmalate => 2-Oxobutanoate. 2-Oxobutanoate + CO2 + NADH + H+ <=> D-erythro-3-Methylmalate + NAD+ (R00994, EC 1.1.1.85). Catalysed by 3-isopropylmalate dehydrogenase: leuB.

Further reactions:
- L-Aspartate 4-semialdehyde => L-2,4-Diaminobutanoate. L-Glutamate + L-Aspartate 4-semialdehyde <=> 2-Oxoglutarate + L-2,4-Diaminobutanoate (R06977, EC 2.6.1.76). Catalysed by diaminobutyrate-2-oxoglutarate transaminase: ectB (GNX18_10395).
- 2-Oxoglutarate <=> L-Glutamate. L-Alanine + 2-Oxoglutarate <=> Pyruvate + L-Glutamate (R00258, EC 2.6.1.2). Catalysed by alanine-synthesizing transaminase: GNX18_02960.
- 2-Oxoglutarate => Succinyl-CoA. 2-Oxoglutarate + CoA + NAD+ <=> Succinyl-CoA + CO2 + NADH + H+ (R08549, EC 1.2.1.105). Catalysed by dihydrolipoyl dehydrogenase: lpdA (GNX18_01020); 2-oxoglutarate dehydrogenase E2 component (dihydrolipoamide succinyltransferase): odhB (GNX18_01015).
- 2-Oxoadipate => Glutaryl-CoA. 2-Oxoadipate + CoA + NAD+ <=> Glutaryl-CoA + CO2 + NADH + H+ (R01933, EC 1.2.1.-). Catalysed by dihydrolipoyl dehydrogenase: lpdA; 2-oxoglutarate dehydrogenase E2 component (dihydrolipoamide succinyltransferase): odhB.
- Pyruvate => Acetyl-CoA. Pyruvate + CoA + NAD+ <=> Acetyl-CoA + CO2 + NADH + H+ (R00209, EC 1.2.1.104). Catalysed by pyruvate dehydrogenase E1 component: aceE (GNX18_19005); dihydrolipoyl dehydrogenase: lpdA; pyruvate dehydrogenase E2 component (dihydrolipoyllysine-residue acetyltransferase): aceF (GNX18_19010).
- 3-Methyl-2-oxobutanoic acid => 2-Methylpropanoyl-CoA. 3-Methyl-2-oxobutanoic acid + CoA + NAD+ <=> 2-Methylpropanoyl-CoA + CO2 + NADH + H+ (R01210, EC 1.2.1.25). Catalysed by 2-oxoisovalerate dehydrogenase E1 component subunit alpha: pdhA (GNX18_13925); dihydrolipoyl dehydrogenase: lpdA.
- 2-Oxobutanoate <=> (S)-2-Aminobutanoate. (S)-2-Aminobutanoate + 2-Oxoglutarate <=> 2-Oxobutanoate + L-Glutamate (R10991, EC 2.6.1.42). Catalysed by branched-chain amino acid aminotransferase: GNX18_18620.
- (S)-3-Methyl-2-oxopentanoic acid => (S)-2-Methylbutanoyl-CoA. (S)-3-Methyl-2-oxopentanoic acid + CoA + NAD+ <=> (S)-2-Methylbutanoyl-CoA + CO2 + NADH + H+ (R03171, EC 1.2.1.25). Catalysed by 2-oxoisovalerate dehydrogenase E1 component subunit alpha: pdhA; dihydrolipoyl dehydrogenase: lpdA.
- alpha-Isopropylmalate => (2R,3S)-3-Isopropylmalate. (2R,3S)-3-Isopropylmalate <=> alpha-Isopropylmalate (R10170, EC 4.2.1.33). Catalysed by 3-isopropylmalate/(R)-2-methylmalate dehydratase large subunit: leuC; 3-isopropylmalate/(R)-2-methylmalate dehydratase small subunit: leuD.
- (2R,3S)-3-Isopropylmalate => 4-Methyl-2-oxopentanoate. (2R,3S)-3-Isopropylmalate + NAD+ <=> 4-Methyl-2-oxopentanoate + CO2 + NADH + H+ (R10052, EC 1.1.1.85). Catalysed by 3-isopropylmalate dehydrogenase: leuB.
- 4-Methyl-2-oxopentanoate <=> L-Leucine. L-Leucine + 2-Oxoglutarate <=> 4-Methyl-2-oxopentanoate + L-Glutamate (R01090, EC 2.6.1.42). Catalysed by branched-chain amino acid aminotransferase: GNX18_18620.
- 4-Methyl-2-oxopentanoate => 3-Methylbutanoyl-CoA. 4-Methyl-2-oxopentanoate + CoA + NAD+ <=> 3-Methylbutanoyl-CoA + CO2 + NADH + H+ (R01651, EC 1.2.1.25). Catalysed by 2-oxoisovalerate dehydrogenase E1 component subunit alpha: pdhA; dihydrolipoyl dehydrogenase: lpdA.
- 2-(2'-Methylthio)ethylmalic acid <=> 3-(2'-Methylthio)ethylmalic acid (R08620, EC 4.2.1.170). Catalysed by 3-isopropylmalate/(R)-2-methylmalate dehydratase large subunit: leuC.
- Links 2-Oxo-5-methylthiopentanoic acid and Homomethionine. 2-Oxo-5-methylthiopentanoic acid + L-Amino acid <=> Homomethionine + 2-Oxo acid (R08622, EC 2.6.1.-). Catalysed by branched-chain amino acid aminotransferase: GNX18_18620.
- 2-(3'-Methylthio)propylmalic acid <=> 3-(3'-Methylthio)propylmalic acid (R08624, EC 4.2.1.170). Catalysed by 3-isopropylmalate/(R)-2-methylmalate dehydratase large subunit: leuC.
- Links 2-Oxo-6-methylthiohexanoic acid and Dihomomethionine. 2-Oxo-6-methylthiohexanoic acid + L-Amino acid <=> Dihomomethionine + 2-Oxo acid (R08626, EC 2.6.1.-). Catalysed by branched-chain amino acid aminotransferase: GNX18_18620.
- 2-(4'-Methylthio)butylmalic acid <=> 3-(4'-Methylthio)butylmalic acid (R08628, EC 4.2.1.170). Catalysed by 3-isopropylmalate/(R)-2-methylmalate dehydratase large subunit: leuC.
- 2-(5'-Methylthio)pentylmalic acid <=> 3-(5'-Methylthio)pentylmalic acid (R08634, EC 4.2.1.170). Catalysed by 3-isopropylmalate/(R)-2-methylmalate dehydratase large subunit: leuC.
- 2-(6'-Methylthio)hexylmalic acid <=> 3-(6'-Methylthio)hexylmalic acid (R08641, EC 4.2.1.170). Catalysed by 3-isopropylmalate/(R)-2-methylmalate dehydratase large subunit: leuC.
- 2-(7'-Methylthio)heptylmalic acid <=> 3-(7'-Methylthio)heptylmalic acid (R08645, EC 4.2.1.170). Catalysed by 3-isopropylmalate/(R)-2-methylmalate dehydratase large subunit: leuC.

Modules complete in this genome:
- Valine/isoleucine biosynthesis, pyruvate => valine / 2-oxobutanoate => isoleucine (M00019)
- Ornithine biosynthesis, glutamate => ornithine (M00028)
- Ectoine biosynthesis, aspartate => ectoine (M00033)
- Citrate cycle, first carbon oxidation, oxaloacetate => 2-oxoglutarate (M00010)
- Citrate cycle, second carbon oxidation, 2-oxoglutarate => oxaloacetate (M00011)
- Leucine biosynthesis, 2-oxoisovalerate => 2-oxoisocaproate (M00432)
- Pyruvate oxidation, pyruvate => acetyl-CoA (M00307)
